370_genome (pavan-kumar-s/community_modelling): palmitoleate biosynthesis I (from (5Z)-dodec-5-enoate)
Organism: an organism or community that the file does not name
32 reactions and 2 genes.

1. Butyryl-[acyl-carrier protein]:malonyl-CoA C-acyltransferase(decarboxylating, oxoacyl- and enoyl-reducing), EC 2.3.1.86
   H+ + NADH + But-2-enoyl-[acyl-carrier protein] -> NAD + Butyryl-ACP  (cytosol)
   Genes: NODE_2_509040_499525

2. butyryl-[acyl-carrier protein]:malonyl-[acyl-carrier-protein] C-acyltransferase (decarboxylating), EC 2.3.1.86
   H+ + Butyryl-ACP + Malonyl-acyl-carrierprotein- -> CO2 + 3-Oxohexanoyl-[acp] + ACP  (cytosol)
   Genes: NODE_2_509040_499525

3. (3R)-3-Hydroxyhexanoyl-[acyl-carrier-protein]:NADP+ oxidoreductase, EC 2.3.1.86
   NADP + D-3-Hydroxyhexanoyl-[acp] <-> H+ + NADPH + 3-Oxohexanoyl-[acp]  (cytosol)
   Genes: NODE_2_509040_499525

4. Dodecanoyl-[acyl-carrier protein]:malonyl-CoA C-acyltransferase(decarboxylating, oxoacyl- and enoyl-reducing), EC 2.3.1.86
   H+ + NADH + (2E)-Dodecenoyl-[acp] -> NAD + Dodecanoyl-ACP  (cytosol)
   Genes: NODE_2_509040_499525

5. dodecanoyl-[acyl-carrier-protein]:malonyl-[acyl-carrier-protein] C-acyltransferase (decarboxylating), EC 2.3.1.86
   H+ + Dodecanoyl-ACP + Malonyl-acyl-carrierprotein- -> CO2 + 3-oxotetradecanoyl-acp + ACP  (cytosol)
   Genes: NODE_2_509040_499525

6. (3R)-3-Hydroxytetradecanoyl-[acyl-carrier-protein]:NADP+ oxidoreductase, EC 2.3.1.86
   NADP + HMA <-> H+ + NADPH + 3-oxotetradecanoyl-acp  (cytosol)
   Genes: NODE_2_509040_499525

7. Dodecanoyl-[acyl-carrier-protein] hydrolase, EC 3.1.2.21
   H2O + Dodecanoyl-ACP -> H+ + ACP + ddca  (cytosol)
   Genes: NODE_3_358949_357063

8. (3R)-3-Hydroxybutanoyl-[acyl-carrier-protein] hydro-lyase, EC 2.3.1.86
   D-3-Hydroxyhexanoyl-[acp] <-> H2O + (2E)-Hexenoyl-[acp]  (cytosol)
   Genes: NODE_2_509040_499525

9. Hexanoyl-[acyl-carrier protein]:malonyl-CoA C-acyltransferase(decarboxylating, oxoacyl- and enoyl-reducing), EC 2.3.1.86
   H+ + NADH + (2E)-Hexenoyl-[acp] -> NAD + Hexanoyl-ACP  (cytosol)
   Genes: NODE_2_509040_499525

10. hexanoyl-[acyl-carrier protein]:malonyl-[acyl-carrier-protein] C-acyltransferase (decarboxylating), EC 2.3.1.86
   H+ + Hexanoyl-ACP + Malonyl-acyl-carrierprotein- -> CO2 + 3-oxooctanoyl-acp + ACP  (cytosol)
   Genes: NODE_2_509040_499525

11. (3R)-3-Hydroxyoctanoyl-[acyl-carrier-protein]:NADP+ oxidoreductase, EC 2.3.1.86
   NADP + (R)-3-Hydroxyoctanoyl-[acyl-carrier protein] <-> H+ + NADPH + 3-oxooctanoyl-acp  (cytosol)
   Genes: NODE_2_509040_499525

12. (3R)-3-Hydroxypalmitoyl-[acyl-carrier-protein] hydro-lyase, EC 2.3.1.86
   R-3-hydroxypalmitoyl-acyl-carrierprotein- <-> H2O + (2E)-Hexadecenoyl-[acp]  (cytosol)
   Genes: NODE_2_509040_499525

13. Hexadecanoyl-[acyl-carrier protein]:malonyl-CoA C-acyltransferase(decarboxylating, oxoacyl- and enoyl-reducing), EC 2.3.1.86
   H+ + NADH + (2E)-Hexadecenoyl-[acp] -> NAD + hexadecanoyl-acp  (cytosol)
   Genes: NODE_2_509040_499525

14. (3R)-3-Hydroxybutanoyl-[acyl-carrier-protein] hydro-lyase, EC 2.3.1.86
   (R)-3-Hydroxyoctanoyl-[acyl-carrier protein] -> H2O + (2E)-Octenoyl-[acp]  (cytosol)
   Genes: NODE_2_509040_499525

15. Octanoyl-[acyl-carrier protein]:malonyl-CoA C-acyltransferase(decarboxylating, oxoacyl- and enoyl-reducing), EC 2.3.1.86
   H+ + NADH + (2E)-Octenoyl-[acp] -> NAD + Octanoyl-ACP  (cytosol)
   Genes: NODE_2_509040_499525

16. Octanoyl-[acyl-carrier protein]:malonyl-[acyl-carrier-protein] C-acyltransferase (decarboxylating), EC 2.3.1.86
   H+ + Octanoyl-ACP + Malonyl-acyl-carrierprotein- -> CO2 + 3-oxodecanoyl-acp + ACP  (cytosol)
   Genes: NODE_2_509040_499525

17. (3R)-3-Hydroxydecanoyl-[acyl-carrier-protein]:NADP+ oxidoreductase, EC 2.3.1.86
   H+ + NADPH + 3-oxodecanoyl-acp -> NADP + (R)-3-Hydroxydecanoyl-[acyl-carrier protein]  (cytosol)
   Genes: NODE_2_509040_499525

18. (3R)-3-Hydroxybutanoyl-[acyl-carrier-protein] hydro-lyase, EC 2.3.1.86
   (R)-3-Hydroxydecanoyl-[acyl-carrier protein] <-> H2O + (2E)-Decenoyl-[acp]  (cytosol)
   Genes: NODE_2_509040_499525

19. Decanoyl-[acyl-carrier protein]:malonyl-CoA C-acyltransferase(decarboxylating, oxoacyl- and enoyl-reducing), EC 2.3.1.86
   H+ + NADH + (2E)-Decenoyl-[acp] -> NAD + Decanoyl-ACP  (cytosol)
   Genes: NODE_2_509040_499525

20. Decanoyl-[acyl-carrier protein]:malonyl-[acyl-carrier-protein] C-acyltransferase (decarboxylating), EC 2.3.1.86
   H+ + Decanoyl-ACP + Malonyl-acyl-carrierprotein- -> CO2 + 3-oxododecanoyl-acp + ACP  (cytosol)
   Genes: NODE_2_509040_499525

21. (3R)-3-Hydroxydodecanoyl-[acyl-carrier-protein]:NADP+ oxidoreductase, EC 2.3.1.86
   NADP + D-3-Hydroxydodecanoyl-[acp] <-> H+ + NADPH + 3-oxododecanoyl-acp  (cytosol)
   Genes: NODE_2_509040_499525

22. fatty-acyl-ACP hydrolase, EC 3.1.2.14
   H2O + Decanoyl-ACP -> H+ + ACP + Decanoate  (cytosol)

23. fatty-acyl-ACP hydrolase, EC 3.1.2.14
   H2O + Octanoyl-ACP -> H+ + ACP + octanoate  (cytosol)

24. (3R)-3-Hydroxypalmitoyl-[acyl-carrier-protein] hydro-lyase, EC 2.3.1.86
   HMA <-> H2O + (2E)-Tetradecenoyl-[acp]  (cytosol)
   Genes: NODE_2_509040_499525

25. Tetradecanoyl-[acyl-carrier protein]:malonyl-CoA C-acyltransferase(decarboxylating, oxoacyl- and enoyl-reducing), EC 2.3.1.86
   H+ + NADH + (2E)-Tetradecenoyl-[acp] -> NAD + Myristoyl-ACP  (cytosol)
   Genes: NODE_2_509040_499525

26. Tetradecanoyl-[acyl-carrier protein]:malonyl-[acyl-carrier-protein] C-acyltransferase (decarboxylating), EC 2.3.1.86
   H+ + Myristoyl-ACP + Malonyl-acyl-carrierprotein- -> CO2 + 3-oxohexadecanoyl-acp + ACP  (cytosol)
   Genes: NODE_2_509040_499525

27. (3R)-3-Hydroxypalmitoyl-[acyl-carrier-protein]:NADP+ oxidoreductase, EC 2.3.1.86
   NADP + R-3-hydroxypalmitoyl-acyl-carrierprotein- <-> H+ + NADPH + 3-oxohexadecanoyl-acp  (cytosol)
   Genes: NODE_2_509040_499525

28. fatty-acyl-ACP hydrolase, EC 3.1.2.14
   H2O + Myristoyl-ACP -> H+ + ACP + Myristic acid  (cytosol)

29. (3R)-3-Hydroxybutanoyl-[acyl-carrier protein]:NADP+ oxidoreductase, EC 2.3.1.86
   NADP + (R)-3-Hydroxybutanoyl-[acyl-carrier protein] <-> H+ + NADPH + Acetoacetyl-ACP  (cytosol)
   Genes: NODE_2_509040_499525

30. Acyl-[acyl-carrier-protein]:malonyl-[acyl-carrier-protein] C-acyltransferase (decarboxylating), EC 2.3.1.86
   H+ + Malonyl-acyl-carrierprotein- + Acetyl-ACP -> CO2 + Acetoacetyl-ACP + ACP  (cytosol)
   Genes: NODE_2_509040_499525

31. fatty-acyl-ACP hydrolase, EC 3.1.2.14
   H2O + Octadecanoyl-ACP -> H+ + ACP + ocdca  (cytosol)

32. RXN-9548, EC 3.1.2.14
   H2O + Stearoyl-[acyl-carrier protein] -> H+ + ACP + ocdca  (cytosol)